# Biosynthesis of amino acids - Bacteroides xylanisolvens
KEGG pathway bxy01230
Organism: Bacteroides xylanisolvens (Prokaryotes > Bacteria > Bacteroidota > Bacteroides)
Genes are placed on KEGG's reference pathway by orthology. The organism may not use every step.
Class: Pathway map

Valine/isoleucine biosynthesis, pyruvate => valine / 2-oxobutanoate => isoleucine (module M00019, complete in this genome):
Step 1: Pyruvate => (S)-2-Acetolactate. (S)-2-Acetolactate + CO2 <=> 2 Pyruvate (R00226, EC 2.2.1.6). Catalysed by acetolactate synthase I/II/III large subunit: BXY_12250; acetolactate synthase I/III small subunit: BXY_12260.
Step 2: (S)-2-Acetolactate <=> 3-Hydroxy-3-methyl-2-oxobutanoic acid (R05071, EC 1.1.1.86). Catalysed by ketol-acid reductoisomerase: BXY_12280.
Step 3: 3-Hydroxy-3-methyl-2-oxobutanoic acid => (R)-2,3-Dihydroxy-3-methylbutanoate. (R)-2,3-Dihydroxy-3-methylbutanoate + NADP+ <=> 3-Hydroxy-3-methyl-2-oxobutanoic acid + NADPH + H+ (R04440, EC 1.1.1.86). Catalysed by ketol-acid reductoisomerase: BXY_12280.
Alternative to steps 2-3: (S)-2-Acetolactate => (R)-2,3-Dihydroxy-3-methylbutanoate. (R)-2,3-Dihydroxy-3-methylbutanoate + NADP+ <=> (S)-2-Acetolactate + NADPH + H+ (R04439, EC 1.1.1.86). Catalysed by ketol-acid reductoisomerase: BXY_12280.
Step 4: (R)-2,3-Dihydroxy-3-methylbutanoate => 3-Methyl-2-oxobutanoic acid. (R)-2,3-Dihydroxy-3-methylbutanoate <=> 3-Methyl-2-oxobutanoic acid + H2O (R04441, EC 4.2.1.9). Catalysed by dihydroxy-acid dehydratase: BXY_12240.
Step 5: 3-Methyl-2-oxobutanoic acid <=> L-Valine. L-Valine + 2-Oxoglutarate <=> 3-Methyl-2-oxobutanoic acid + L-Glutamate (R01214, EC 2.6.1.42). Catalysed by branched-chain amino acid aminotransferase: BXY_30060.
Step 6: New starting compound: 2-Oxobutanoate => (S)-2-Aceto-2-hydroxybutanoate. Pyruvate + 2-Oxobutanoate <=> (S)-2-Aceto-2-hydroxybutanoate + CO2 (R08648, EC 2.2.1.6). Catalysed by acetolactate synthase I/II/III large subunit: BXY_12250; acetolactate synthase I/III small subunit: BXY_12260.
Step 7: (S)-2-Aceto-2-hydroxybutanoate <=> (R)-3-Hydroxy-3-methyl-2-oxopentanoate (R05069, EC 1.1.1.86). Catalysed by ketol-acid reductoisomerase: BXY_12280.
Step 8: (R)-3-Hydroxy-3-methyl-2-oxopentanoate => (R)-2,3-Dihydroxy-3-methylpentanoate. (R)-2,3-Dihydroxy-3-methylpentanoate + NADP+ <=> (R)-3-Hydroxy-3-methyl-2-oxopentanoate + NADPH + H+ (R05068, EC 1.1.1.86). Catalysed by ketol-acid reductoisomerase: BXY_12280.
Step 9: (R)-2,3-Dihydroxy-3-methylpentanoate => (S)-3-Methyl-2-oxopentanoic acid. (R)-2,3-Dihydroxy-3-methylpentanoate <=> (S)-3-Methyl-2-oxopentanoic acid + H2O (R05070, EC 4.2.1.9). Catalysed by dihydroxy-acid dehydratase: BXY_12240.
Step 10: (S)-3-Methyl-2-oxopentanoic acid <=> L-Isoleucine. L-Isoleucine + 2-Oxoglutarate <=> (S)-3-Methyl-2-oxopentanoic acid + L-Glutamate (R02199, EC 2.6.1.42). Catalysed by branched-chain amino acid aminotransferase: BXY_30060.

Tryptophan biosynthesis, chorismate => tryptophan (module M00023, complete in this genome):
Step 1: Chorismate => Anthranilate. Chorismate + Ammonia <=> Anthranilate + Pyruvate + H2O (R00985, EC 4.1.3.27). Catalysed by anthranilate synthase component I: BXY_00940; anthranilate synthase component II: BXY_00930. Alternatively: Chorismate + L-Glutamine <=> Anthranilate + Pyruvate + L-Glutamate (R00986, EC 4.1.3.27). Catalysed by anthranilate synthase component I: BXY_00940; anthranilate synthase component II: BXY_00930.
Step 2: Anthranilate => N-(5-Phospho-D-ribosyl)anthranilate. N-(5-Phospho-D-ribosyl)anthranilate + Diphosphate <=> Anthranilate + 5-Phospho-alpha-D-ribose 1-diphosphate (R01073, EC 2.4.2.18). Catalysed by anthranilate phosphoribosyltransferase: BXY_00920.
Step 3: N-(5-Phospho-D-ribosyl)anthranilate <=> 1-(2-Carboxyphenylamino)-1-deoxy-D-ribulose 5-phosphate (R03509, EC 5.3.1.24). Catalysed by phosphoribosylanthranilate isomerase: BXY_00900.
Step 4: 1-(2-Carboxyphenylamino)-1-deoxy-D-ribulose 5-phosphate => Indoleglycerol phosphate. 1-(2-Carboxyphenylamino)-1-deoxy-D-ribulose 5-phosphate <=> Indoleglycerol phosphate + CO2 + H2O (R03508, EC 4.1.1.48). Catalysed by indole-3-glycerol phosphate synthase: BXY_00910.
Step 5: Indoleglycerol phosphate => L-Tryptophan. L-Serine + Indoleglycerol phosphate <=> L-Tryptophan + D-Glyceraldehyde 3-phosphate + H2O (R02722, EC 4.2.1.20). Catalysed by tryptophan synthase alpha chain: BXY_00890; tryptophan synthase beta chain: BXY_00950; tryptophan synthase beta chain: BXY_37720.

Glycolysis, core module involving three-carbon compounds (module M00002, complete in this genome):
Step 1: Glycerone phosphate <=> D-Glyceraldehyde 3-phosphate. D-Glyceraldehyde 3-phosphate <=> Glycerone phosphate (R01015, EC 5.3.1.1). Catalysed by triosephosphate isomerase (TIM): BXY_30400.
Step 2: D-Glyceraldehyde 3-phosphate <=> 3-Phospho-D-glyceroyl phosphate. D-Glyceraldehyde 3-phosphate + Orthophosphate + NAD+ <=> 3-Phospho-D-glyceroyl phosphate + NADH + H+ (R01061, EC 1.2.1.12). Catalysed by glyceraldehyde 3-phosphate dehydrogenase (phosphorylating): BXY_33470.
Step 3: 3-Phospho-D-glyceroyl phosphate <=> 3-Phospho-D-glycerate. ATP + 3-Phospho-D-glycerate <=> ADP + 3-Phospho-D-glyceroyl phosphate (R01512, EC 2.7.2.3). Catalysed by phosphoglycerate kinase: BXY_46720.
Step 4: 3-Phospho-D-glycerate <=> 2-Phospho-D-glycerate. 2-Phospho-D-glycerate <=> 3-Phospho-D-glycerate (R01518, EC 5.4.2.11, 5.4.2.12). Catalysed by 2,3-bisphosphoglycerate-dependent phosphoglycerate mutase: BXY_46520; 2,3-bisphosphoglycerate-independent phosphoglycerate mutase: BXY_27430; 2,3-bisphosphoglycerate-independent phosphoglycerate mutase: BXY_09920.
Step 5: 2-Phospho-D-glycerate <=> Phosphoenolpyruvate. 2-Phospho-D-glycerate <=> Phosphoenolpyruvate + H2O (R00658, EC 4.2.1.11). Catalysed by enolase 1/2/3: BXY_36890.
Step 6: Phosphoenolpyruvate => Pyruvate. ATP + Pyruvate <=> ADP + Phosphoenolpyruvate (R00200, EC 2.7.1.40). Catalysed by pyruvate kinase: BXY_20210.

Isoleucine biosynthesis, pyruvate => 2-oxobutanoate (module M00535, complete in this genome):
Step 1: Pyruvate => (R)-2-Methylmalate. Acetyl-CoA + Pyruvate + H2O <=> (R)-2-Methylmalate + CoA (R07399, EC 2.3.3.21). Catalysed by (R)-citramalate synthase: BXY_15010.
Step 2: (R)-2-Methylmalate => 2-Methylmaleate. (R)-2-Methylmalate <=> 2-Methylmaleate + H2O (R03896, EC 4.2.1.35). Catalysed by 3-isopropylmalate/(R)-2-methylmalate dehydratase large subunit: BXY_15030; 3-isopropylmalate/(R)-2-methylmalate dehydratase small subunit: BXY_15020.
Step 3: 2-Methylmaleate => D-erythro-3-Methylmalate. 2-Methylmaleate + H2O <=> D-erythro-3-Methylmalate (R03898, EC 4.2.1.35). Catalysed by 3-isopropylmalate/(R)-2-methylmalate dehydratase large subunit: BXY_15030; 3-isopropylmalate/(R)-2-methylmalate dehydratase small subunit: BXY_15020.
Step 4: D-erythro-3-Methylmalate => 2-Oxobutanoate. 2-Oxobutanoate + CO2 + NADH + H+ <=> D-erythro-3-Methylmalate + NAD+ (R00994, EC 1.1.1.85). Catalysed by 3-isopropylmalate dehydrogenase: BXY_15000.

Serine biosynthesis, glycerate-3P => serine (module M00020, complete in this genome):
Step 1: 3-Phospho-D-glycerate <=> 3-Phosphonooxypyruvate. 3-Phospho-D-glycerate + NAD+ <=> 3-Phosphonooxypyruvate + NADH + H+ (R01513, EC 1.1.1.95). Catalysed by D-3-phosphoglycerate dehydrogenase / 2-oxoglutarate reductase: BXY_07310.
Step 2: 3-Phosphonooxypyruvate <=> O-Phospho-L-serine. O-Phospho-L-serine + 2-Oxoglutarate <=> 3-Phosphonooxypyruvate + L-Glutamate (R04173, EC 2.6.1.52). Catalysed by phosphoserine aminotransferase: BXY_07320.
Step 3: O-Phospho-L-serine => L-Serine. O-Phospho-L-serine + H2O <=> L-Serine + Orthophosphate (R00582, EC 3.1.3.3). Catalysed by phosphoserine phosphatase: BXY_05450.

Citrate cycle, first carbon oxidation, oxaloacetate => 2-oxoglutarate (module M00010, complete in this genome):
Step 1: Oxaloacetate + Acetyl-CoA => Citrate. Citrate + CoA <=> Acetyl-CoA + H2O + Oxaloacetate (R00351, EC 2.3.3.1, 2.3.3.5). Catalysed by citrate synthase: BXY_12330.
Step 2: Citrate => Isocitrate. Citrate <=> cis-Aconitate + H2O (R01325, EC 4.2.1.3). Catalysed by aconitate hydratase: BXY_12310. Then: Isocitrate <=> cis-Aconitate + H2O (R01900, EC 4.2.1.3). Catalysed by aconitate hydratase: BXY_12310. Alternatively: Citrate <=> Isocitrate (R01324, EC 4.2.1.3). Catalysed by aconitate hydratase: BXY_12310.
Step 3: Isocitrate => 2-Oxoglutarate. Isocitrate + NADP+ <=> Oxalosuccinate + NADPH + H+ (R01899, EC 1.1.1.42). Catalysed by isocitrate dehydrogenase: BXY_12320. Then: Oxalosuccinate <=> 2-Oxoglutarate + CO2 (R00268, EC 1.1.1.42). Catalysed by isocitrate dehydrogenase: BXY_12320. Alternatively: Isocitrate + NADP+ <=> 2-Oxoglutarate + CO2 + NADPH + H+ (R00267, EC 1.1.1.42). Catalysed by isocitrate dehydrogenase: BXY_12320.

Proline biosynthesis, glutamate => proline (module M00015, complete in this genome):
Step 1: L-Glutamate => L-Glutamyl 5-phosphate. ATP + L-Glutamate <=> ADP + L-Glutamyl 5-phosphate (R00239, EC 2.7.2.11). Catalysed by glutamate 5-kinase: BXY_47800.
Step 2: L-Glutamyl 5-phosphate => L-Glutamate 5-semialdehyde. L-Glutamate 5-semialdehyde + Orthophosphate + NADP+ <=> L-Glutamyl 5-phosphate + NADPH + H+ (R03313, EC 1.2.1.41). Catalysed by glutamate-5-semialdehyde dehydrogenase: BXY_47790.
Step 3: L-Glutamate 5-semialdehyde => (S)-1-Pyrroline-5-carboxylate. L-Glutamate 5-semialdehyde <=> (S)-1-Pyrroline-5-carboxylate + H2O (R03314). Non-enzymatic.
Step 4: (S)-1-Pyrroline-5-carboxylate => L-Proline. L-Proline + NADP+ <=> (S)-1-Pyrroline-5-carboxylate + NADPH + H+ (R01251, EC 1.5.1.2). Catalysed by pyrroline-5-carboxylate reductase: BXY_48080.

Cysteine biosynthesis, serine => cysteine (module M00021, complete in this genome):
Step 1: L-Serine => O-Acetyl-L-serine. L-Serine + Acetyl-CoA <=> O-Acetyl-L-serine + CoA (R00586, EC 2.3.1.30). Catalysed by serine O-acetyltransferase: BXY_03120, BXY_23850.
Step 2: O-Acetyl-L-serine + Hydrogen sulfide => L-Cysteine. O-Acetyl-L-serine + Hydrogen sulfide <=> L-Cysteine + Acetate (R00897, EC 2.5.1.47). Catalysed by cysteine synthase: BXY_14970, BXY_21880.

Histidine biosynthesis, PRPP => histidine (module M00026, partly present):
Step 1: 5-Phospho-alpha-D-ribose 1-diphosphate => 1-(5-Phospho-D-ribosyl)-ATP. 1-(5-Phospho-D-ribosyl)-ATP + Diphosphate <=> ATP + 5-Phospho-alpha-D-ribose 1-diphosphate (R01071, EC 2.4.2.17). Catalysed by ATP phosphoribosyltransferase: BXY_42080.
Step 2: 1-(5-Phospho-D-ribosyl)-ATP => Phosphoribosyl-AMP. 1-(5-Phospho-D-ribosyl)-ATP + H2O <=> Phosphoribosyl-AMP + Diphosphate (R04035, EC 3.6.1.31). Catalysed by phosphoribosyl-AMP cyclohydrolase / phosphoribosyl-ATP pyrophosphohydrolase: BXY_43510.
Step 3: Phosphoribosyl-AMP => 5-(5-Phospho-D-ribosylaminoformimino)-1-(5-phosphoribosyl)-imidazole-4-carboxamide. Phosphoribosyl-AMP + H2O <=> 5-(5-Phospho-D-ribosylaminoformimino)-1-(5-phosphoribosyl)-imidazole-4-carboxamide (R04037, EC 3.5.4.19). Catalysed by phosphoribosyl-AMP cyclohydrolase / phosphoribosyl-ATP pyrophosphohydrolase: BXY_43510.
Step 4: 5-(5-Phospho-D-ribosylaminoformimino)-1-(5-phosphoribosyl)-imidazole-4-carboxamide <=> N-(5'-Phospho-D-1'-ribulosylformimino)-5-amino-1-(5''-phospho-D-ribosyl)-4-imidazolecarboxamide (R04640, EC 5.3.1.16). Catalysed by phosphoribosylformimino-5-aminoimidazole carboxamide ribotide isomerase: BXY_43530.
Step 5: N-(5'-Phospho-D-1'-ribulosylformimino)-5-amino-1-(5''-phospho-D-ribosyl)-4-imidazolecarboxamide => D-erythro-1-(Imidazol-4-yl)glycerol 3-phosphate. N-(5'-Phospho-D-1'-ribulosylformimino)-5-amino-1-(5''-phospho-D-ribosyl)-4-imidazolecarboxamide + L-Glutamine <=> D-erythro-1-(Imidazol-4-yl)glycerol 3-phosphate + 1-(5'-Phosphoribosyl)-5-amino-4-imidazolecarboxamide + L-Glutamate (R04558, EC 4.3.2.10). Catalysed by imidazole glycerol-phosphate synthase subunit HisH: BXY_43540.
Step 6: D-erythro-1-(Imidazol-4-yl)glycerol 3-phosphate => 3-(Imidazol-4-yl)-2-oxopropyl phosphate. D-erythro-1-(Imidazol-4-yl)glycerol 3-phosphate <=> 3-(Imidazol-4-yl)-2-oxopropyl phosphate + H2O (R03457, EC 4.2.1.19). Catalysed by imidazoleglycerol-phosphate dehydratase / histidinol-phosphatase: BXY_42110.
Step 7: 3-(Imidazol-4-yl)-2-oxopropyl phosphate => L-Histidinol phosphate. L-Histidinol phosphate + 2-Oxoglutarate <=> 3-(Imidazol-4-yl)-2-oxopropyl phosphate + L-Glutamate (R03243, EC 2.6.1.9). Catalysed by histidinol-phosphate aminotransferase: BXY_26700, BXY_42100.
Step 8: L-Histidinol phosphate => L-Histidinol. L-Histidinol phosphate + H2O <=> L-Histidinol + Orthophosphate (R03013, EC 3.1.3.15). Catalysed by imidazoleglycerol-phosphate dehydratase / histidinol-phosphatase: BXY_42110; histidinol-phosphatase (PHP family): BXY_33410, BXY_44870.
Step 9: L-Histidinol => L-Histidinal. L-Histidinol + NAD+ <=> L-Histidinal + NADH + H+ (R03012, EC 1.1.1.23). Catalysed by histidinol dehydrogenase: BXY_42090.
Step 10: L-Histidinal => L-Histidine. L-Histidinal + H2O + NAD+ <=> L-Histidine + NADH + H+ (R01163, EC 1.1.1.23). Catalysed by histidinol dehydrogenase: BXY_42090.

Lysine biosynthesis, DAP aminotransferase pathway, aspartate => lysine (module M00527, partly present):
Step 1: L-Aspartate => 4-Phospho-L-aspartate. ATP + L-Aspartate <=> ADP + 4-Phospho-L-aspartate (R00480, EC 2.7.2.4). Catalysed by aspartate kinase: BXY_17410, BXY_43490; bifunctional aspartokinase / homoserine dehydrogenase 1: BXY_09910.
Step 2: 4-Phospho-L-aspartate => L-Aspartate 4-semialdehyde. L-Aspartate 4-semialdehyde + Orthophosphate + NADP+ <=> 4-Phospho-L-aspartate + NADPH + H+ (R02291, EC 1.2.1.11). Catalysed by aspartate-semialdehyde dehydrogenase: BXY_29550.
Step 3: L-Aspartate 4-semialdehyde => (2S,4S)-4-Hydroxy-2,3,4,5-tetrahydrodipicolinate. L-Aspartate 4-semialdehyde + Pyruvate <=> (2S,4S)-4-Hydroxy-2,3,4,5-tetrahydrodipicolinate + H2O (R10147, EC 4.3.3.7). Catalysed by 4-hydroxy-tetrahydrodipicolinate synthase: BXY_04730.
Step 4: (2S,4S)-4-Hydroxy-2,3,4,5-tetrahydrodipicolinate => 2,3,4,5-Tetrahydrodipicolinate. 2,3,4,5-Tetrahydrodipicolinate + NAD+ + H2O <=> (2S,4S)-4-Hydroxy-2,3,4,5-tetrahydrodipicolinate + NADH + H+ (R04198, EC 1.17.1.8). Catalysed by 4-hydroxy-tetrahydrodipicolinate reductase: BXY_25810. Alternatively: 2,3,4,5-Tetrahydrodipicolinate + NADP+ + H2O <=> (2S,4S)-4-Hydroxy-2,3,4,5-tetrahydrodipicolinate + NADPH + H+ (R04199, EC 1.17.1.8). Catalysed by 4-hydroxy-tetrahydrodipicolinate reductase: BXY_25810.
Step 5: 2,3,4,5-Tetrahydrodipicolinate => LL-2,6-Diaminoheptanedioate. LL-2,6-Diaminoheptanedioate + 2-Oxoglutarate <=> 2,3,4,5-Tetrahydrodipicolinate + L-Glutamate + H2O (R07613, EC 2.6.1.83). Catalysed by LL-diaminopimelate aminotransferase: BXY_01110, BXY_30460.
Step 6: LL-2,6-Diaminoheptanedioate <=> meso-2,6-Diaminoheptanedioate (R02735, EC 5.1.1.7). Catalysed by diaminopimelate epimerase: BXY_01120.
Step 7: meso-2,6-Diaminoheptanedioate => L-Lysine. Reaction R00451. No gene is listed for this step.

Methionine biosynthesis, aspartate => homoserine => methionine (module M00017, partly present):
Step 1: L-Aspartate => 4-Phospho-L-aspartate. Reaction R00480 (BXY_17410, BXY_43490, BXY_09910), as in step 1 of module M00527.
Step 2: 4-Phospho-L-aspartate => L-Aspartate 4-semialdehyde. Reaction R02291 (BXY_29550), as in step 2 of module M00527.
Step 3: L-Aspartate 4-semialdehyde => L-Homoserine. L-Homoserine + NAD+ <=> L-Aspartate 4-semialdehyde + NADH + H+ (R01773, EC 1.1.1.3). Catalysed by bifunctional aspartokinase / homoserine dehydrogenase 1: BXY_09910. Alternatively: L-Homoserine + NADP+ <=> L-Aspartate 4-semialdehyde + NADPH + H+ (R01775, EC 1.1.1.3). Catalysed by bifunctional aspartokinase / homoserine dehydrogenase 1: BXY_09910.
Step 4: L-Homoserine => O-Succinyl-L-homoserine. Succinyl-CoA + L-Homoserine <=> CoA + O-Succinyl-L-homoserine (R01777, EC 2.3.1.46). Catalysed by homoserine O-succinyltransferase/O-acetyltransferase: BXY_09810.
Step 5: O-Succinyl-L-homoserine => L-Cystathionine. Reaction R03260. No gene is listed for this step.
Step 6: From the product of step 3: L-Homoserine => O-Phospho-L-homoserine. Reaction R01771. No gene is listed for this step.
Step 7: O-Phospho-L-homoserine => L-Cystathionine. Reaction R13363. No gene is listed for this step.
Step 8: L-Cystathionine => L-Homocysteine. L-Cystathionine + H2O <=> L-Homocysteine + Ammonia + Pyruvate (R01286, EC 4.4.1.13). Catalysed by cysteine-S-conjugate beta-lyase: BXY_32110, BXY_43750.
Step 9: L-Homocysteine => L-Methionine. 5-Methyltetrahydrofolate + L-Homocysteine <=> Tetrahydrofolate + L-Methionine (R00946, EC 2.1.1.13). Catalysed by 5-methyltetrahydrofolate--homocysteine methyltransferase: BXY_41870.

Shikimate pathway, phosphoenolpyruvate + erythrose-4P => chorismate (module M00022, partly present):
Step 1: Phosphoenolpyruvate + D-Erythrose 4-phosphate => 2-Dehydro-3-deoxy-D-arabino-heptonate 7-phosphate. Reaction R01826. No gene is listed for this step.
Step 2: 2-Dehydro-3-deoxy-D-arabino-heptonate 7-phosphate => 3-Dehydroquinate. 2-Dehydro-3-deoxy-D-arabino-heptonate 7-phosphate <=> 3-Dehydroquinate + Orthophosphate (R03083, EC 4.2.3.4). Catalysed by 3-dehydroquinate synthase: BXY_30950.
Step 3: 3-Dehydroquinate => 3-Dehydroshikimate. 3-Dehydroquinate <=> 3-Dehydroshikimate + H2O (R03084, EC 4.2.1.10). Catalysed by 3-dehydroquinate dehydratase II: BXY_20220.
Step 4: 3-Dehydroshikimate => Shikimate. Reaction R02413. No gene is listed for this step.
Step 5: Shikimate => Shikimate 3-phosphate. ATP + Shikimate <=> ADP + Shikimate 3-phosphate (R02412, EC 2.7.1.71). Catalysed by shikimate kinase: BXY_27000.
Step 6: Shikimate 3-phosphate => 5-O-(1-Carboxyvinyl)-3-phosphoshikimate. Phosphoenolpyruvate + Shikimate 3-phosphate <=> Orthophosphate + 5-O-(1-Carboxyvinyl)-3-phosphoshikimate (R03460, EC 2.5.1.19). Catalysed by 3-phosphoshikimate 1-carboxyvinyltransferase: BXY_10990.
Step 7: 5-O-(1-Carboxyvinyl)-3-phosphoshikimate => Chorismate. 5-O-(1-Carboxyvinyl)-3-phosphoshikimate <=> Chorismate + Orthophosphate (R01714, EC 4.2.3.5). Catalysed by chorismate synthase: BXY_12180.

Arginine biosynthesis, glutamate => acetylcitrulline => arginine (module M00845, partly present):
Step 1: L-Glutamate => N-Acetyl-L-glutamate. Reaction R00259. No gene is listed for this step.
Step 2: N-Acetyl-L-glutamate => N-Acetyl-L-glutamate 5-phosphate. Reaction R02649. No gene is listed for this step.
Step 3: N-Acetyl-L-glutamate 5-phosphate => N-Acetyl-L-glutamate 5-semialdehyde. N-Acetyl-L-glutamate 5-semialdehyde + Orthophosphate + NADP+ <=> N-Acetyl-L-glutamate 5-phosphate + NADPH + H+ (R03443, EC 1.2.1.38). Catalysed by N-acetyl-gamma-glutamyl-phosphate reductase: BXY_48110.
Step 4: N-Acetyl-L-glutamate 5-semialdehyde => N-Acetylornithine. N-Acetylornithine + 2-Oxoglutarate <=> N-Acetyl-L-glutamate 5-semialdehyde + L-Glutamate (R02283, EC 2.6.1.11). Catalysed by acetylornithine/N-succinyldiaminopimelate aminotransferase: BXY_48090.
Step 5: N-Acetylornithine + Carbamoyl phosphate => N-Acetyl-L-citrulline. Reaction R07245. No gene is listed for this step.
Step 6: N-Acetyl-L-citrulline => L-Citrulline. N-Acetyl-L-citrulline + H2O <=> Acetate + L-Citrulline (R09107, EC 3.5.1.16). Catalysed by acetylornithine deacetylase: BXY_28290.
Step 7: L-Citrulline + L-Aspartate => N-(L-Arginino)succinate. ATP + L-Citrulline + L-Aspartate <=> AMP + Diphosphate + N-(L-Arginino)succinate (R01954, EC 6.3.4.5). Catalysed by argininosuccinate synthase: BXY_48120.
Step 8: N-(L-Arginino)succinate => L-Arginine + Fumarate. N-(L-Arginino)succinate <=> Fumarate + L-Arginine (R01086, EC 4.3.2.1). Catalysed by argininosuccinate lyase: BXY_47940.

Phenylalanine biosynthesis, chorismate => phenylpyruvate => phenylalanine (module M00024, partly present):
Step 1: Chorismate <=> Prephenate (R01715, EC 5.4.99.5). Catalysed by chorismate mutase: BXY_30450.
Step 2: Prephenate => Phenylpyruvate. Prephenate <=> Phenylpyruvate + H2O + CO2 (R01373, EC 4.2.1.51). Catalysed by prephenate dehydratase: BXY_30470.
Step 3: Phenylpyruvate => L-Phenylalanine. L-Phenylalanine + 2-Oxoglutarate <=> Phenylpyruvate + L-Glutamate (R00694, EC 2.6.1.1, 2.6.1.9). Catalysed by aspartate aminotransferase: BXY_09790, BXY_44850; histidinol-phosphate aminotransferase: BXY_26700, BXY_42100.

Pentose phosphate pathway, non-oxidative phase, fructose-6P => ribose-5P (module M00007, partly present):
Step 1: D-Fructose 6-phosphate + D-Glyceraldehyde 3-phosphate <=> D-Erythrose 4-phosphate + D-Xylulose 5-phosphate. Reaction R01067. No gene is listed for this step.
Step 2: D-Erythrose 4-phosphate + D-Fructose 6-phosphate <=> Sedoheptulose 7-phosphate + D-Glyceraldehyde 3-phosphate. Sedoheptulose 7-phosphate + D-Glyceraldehyde 3-phosphate <=> D-Erythrose 4-phosphate + D-Fructose 6-phosphate (R08575, EC 2.2.1.2). Catalysed by transaldolase: BXY_46500.
Step 3: Sedoheptulose 7-phosphate + D-Glyceraldehyde 3-phosphate <=> D-Ribose 5-phosphate + D-Xylulose 5-phosphate. Reaction R01641. No gene is listed for this step.
Step 4: D-Xylulose 5-phosphate <=> D-Ribulose 5-phosphate. D-Ribulose 5-phosphate <=> D-Xylulose 5-phosphate (R01529, EC 5.1.3.1). Catalysed by ribulose-phosphate 3-epimerase: BXY_30660.
Step 5: D-Ribulose 5-phosphate <=> D-Ribose 5-phosphate. D-Ribose 5-phosphate <=> D-Ribulose 5-phosphate (R01056, EC 5.3.1.6). Catalysed by ribose 5-phosphate isomerase A: BXY_12760; ribose 5-phosphate isomerase B: BXY_15540.

Formaldehyde assimilation, ribulose monophosphate pathway (module M00345, partly present):
Step 1: D-Ribulose 5-phosphate + Formaldehyde <=> D-arabino-Hex-3-ulose 6-phosphate. Reaction R05338. No gene is listed for this step.
Step 2: D-arabino-Hex-3-ulose 6-phosphate <=> D-Fructose 6-phosphate. Reaction R05339. No gene is listed for this step.
Step 3: D-Fructose 6-phosphate <=> D-Fructose 1,6-bisphosphate. ATP + D-Fructose 6-phosphate <=> ADP + D-Fructose 1,6-bisphosphate (R00756, EC 2.7.1.11). Catalysed by 6-phosphofructokinase 1: BXY_12410; ATP-dependent phosphofructokinase / diphosphate-dependent phosphofructokinase: BXY_26550.
Step 4: D-Fructose 1,6-bisphosphate <=> D-Glyceraldehyde 3-phosphate. D-Fructose 1,6-bisphosphate <=> Glycerone phosphate + D-Glyceraldehyde 3-phosphate (R01068, EC 4.1.2.13). Catalysed by fructose-bisphosphate aldolase, class II: BXY_46910; fructose-bisphosphate aldolase, class I: BXY_46510.

Further reactions:
N-Succinyl-2-L-amino-6-oxoheptanedioate => N-Succinyl-LL-2,6-diaminoheptanedioate. N-Succinyl-LL-2,6-diaminoheptanedioate + 2-Oxoglutarate <=> N-Succinyl-2-L-amino-6-oxoheptanedioate + L-Glutamate (R04475, EC 2.6.1.17). Catalysed by acetylornithine/N-succinyldiaminopimelate aminotransferase: BXY_48090.
L-Methionine => S-Adenosyl-L-methionine. Orthophosphate + Diphosphate + S-Adenosyl-L-methionine <=> ATP + L-Methionine + H2O (R00177, EC 2.5.1.6). Catalysed by S-adenosylmethionine synthetase: BXY_23560.
S-Adenosyl-L-homocysteine => S-Ribosyl-L-homocysteine. S-Adenosyl-L-homocysteine + H2O <=> S-Ribosyl-L-homocysteine + Adenine (R00194, EC 3.2.2.9). Catalysed by adenosylhomocysteine nucleosidase: BXY_35620.
N-Acetylornithine => L-Ornithine. N-Acetylornithine + H2O <=> Acetate + L-Ornithine (R00669, EC 3.5.1.16). Catalysed by acetylornithine deacetylase: BXY_28290.
O-Phospho-L-homoserine => L-Threonine. O-Phospho-L-homoserine + H2O <=> L-Threonine + Orthophosphate (R01466, EC 4.2.3.1). Catalysed by threonine synthase: BXY_09930.
3-(4-Hydroxyphenyl)pyruvate => L-Tyrosine. L-Tyrosine + 2-Oxoglutarate <=> 3-(4-Hydroxyphenyl)pyruvate + L-Glutamate (R00734, EC 2.6.1.1, 2.6.1.9). Catalysed by aspartate aminotransferase: BXY_09790, BXY_44850; histidinol-phosphate aminotransferase: BXY_26700, BXY_42100.
L-Arogenate => L-Phenylalanine. L-Arogenate <=> L-Phenylalanine + H2O + CO2 (R00691, EC 4.2.1.51). Catalysed by prephenate dehydratase: BXY_30470.
D-Ribose 5-phosphate => 5-Phospho-alpha-D-ribose 1-diphosphate. ATP + D-Ribose 5-phosphate <=> AMP + 5-Phospho-alpha-D-ribose 1-diphosphate (R01049, EC 2.7.6.1). Catalysed by ribose-phosphate pyrophosphokinase: BXY_03290.
Pyruvate => Oxaloacetate. ATP + Pyruvate + HCO3- <=> ADP + Orthophosphate + Oxaloacetate (R00344, EC 6.4.1.1). Catalysed by pyruvate carboxylase subunit B: BXY_21570, BXY_47020.
3-Methyl-2-oxobutanoic acid => alpha-Isopropylmalate. alpha-Isopropylmalate + CoA <=> Acetyl-CoA + 3-Methyl-2-oxobutanoic acid + H2O (R01213, EC 2.3.3.13). Catalysed by 2-isopropylmalate synthase: BXY_15040.
alpha-Isopropylmalate => (2R,3S)-3-Isopropylmalate. (2R,3S)-3-Isopropylmalate <=> alpha-Isopropylmalate (R10170, EC 4.2.1.33). Catalysed by 3-isopropylmalate/(R)-2-methylmalate dehydratase large subunit: BXY_15030; 3-isopropylmalate/(R)-2-methylmalate dehydratase small subunit: BXY_15020.
(2R,3S)-3-Isopropylmalate => 4-Methyl-2-oxopentanoate. (2R,3S)-3-Isopropylmalate + NAD+ <=> 4-Methyl-2-oxopentanoate + CO2 + NADH + H+ (R10052, EC 1.1.1.85). Catalysed by 3-isopropylmalate dehydrogenase: BXY_15000.
L-Aspartate <=> Oxaloacetate. L-Aspartate + 2-Oxoglutarate <=> Oxaloacetate + L-Glutamate (R00355, EC 2.6.1.1). Catalysed by aspartate aminotransferase: BXY_09790, BXY_44850.
L-Aspartate => L-Alanine. L-Aspartate <=> L-Alanine + CO2 (R00397, EC 4.1.1.12). Catalysed by aspartate 4-decarboxylase: BXY_02850.
L-Aspartate => L-Asparagine. ATP + L-Aspartate + Ammonia <=> AMP + Diphosphate + L-Asparagine (R00483, EC 6.3.1.1). Catalysed by aspartate--ammonia ligase: BXY_11580.
L-Aspartate => L-Asparagine. ATP + L-Aspartate + L-Glutamine + H2O <=> AMP + Diphosphate + L-Asparagine + L-Glutamate (R00578, EC 6.3.5.4). Catalysed by asparagine synthase (glutamine-hydrolysing): BXY_01150.
L-Glutamate => L-Glutamine. ATP + L-Glutamate + Ammonia <=> ADP + Orthophosphate + L-Glutamine (R00253, EC 6.3.1.2). Catalysed by glutamine synthetase: BXY_06150, BXY_34630.
L-Glutamine => L-Glutamate. 2 L-Glutamate + NADP+ <=> L-Glutamine + 2-Oxoglutarate + NADPH + H+ (R00114, EC 1.4.1.13). Catalysed by glutamate synthase (NADPH) large chain: BXY_01170; glutamate synthase (NADPH) small chain: BXY_01160, BXY_34240.
L-Threonine <=> Glycine. L-Threonine <=> Glycine + Acetaldehyde (R00751, EC 4.1.2.48). Catalysed by threonine aldolase: BXY_14670.
Glycine <=> L-Serine. 5,10-Methylenetetrahydrofolate + Glycine + H2O <=> Tetrahydrofolate + L-Serine (R00945, EC 2.1.2.1). Catalysed by glycine hydroxymethyltransferase: BXY_02890.
L-Serine => Pyruvate. L-Serine <=> Pyruvate + Ammonia (R00220, EC 4.3.1.17). Catalysed by L-serine dehydratase: BXY_38040.
(S)-1-Pyrroline-5-carboxylate => L-Proline. L-Proline + NAD+ <=> (S)-1-Pyrroline-5-carboxylate + NADH + H+ (R01248, EC 1.5.1.2). Catalysed by pyrroline-5-carboxylate reductase: BXY_48080.
O-Phospho-L-serine => L-Cysteine. O-Phospho-L-serine + Hydrogen sulfide <=> L-Cysteine + Orthophosphate (R07274, EC 2.5.1.47). Catalysed by cysteine synthase: BXY_14970, BXY_21880.
L-Histidinol => L-Histidine. L-Histidinol + 2 NAD+ + H2O <=> L-Histidine + 2 NADH + 2 H+ (R01158, EC 1.1.1.23). Catalysed by histidinol dehydrogenase: BXY_42090.
L-Leucine <=> 4-Methyl-2-oxopentanoate. L-Leucine + 2-Oxoglutarate <=> 4-Methyl-2-oxopentanoate + L-Glutamate (R01090, EC 2.6.1.42). Catalysed by branched-chain amino acid aminotransferase: BXY_30060.

Modules complete in this genome:
Valine/isoleucine biosynthesis, pyruvate => valine / 2-oxobutanoate => isoleucine (M00019)
Serine biosynthesis, glycerate-3P => serine (M00020)
Cysteine biosynthesis, serine => cysteine (M00021)
Tryptophan biosynthesis, chorismate => tryptophan (M00023)
Citrate cycle, first carbon oxidation, oxaloacetate => 2-oxoglutarate (M00010)
Glycolysis, core module involving three-carbon compounds (M00002)
PRPP biosynthesis, ribose-5P => PRPP (M00005)
Proline biosynthesis, glutamate => proline (M00015)
Isoleucine biosynthesis, pyruvate => 2-oxobutanoate (M00535)
Leucine biosynthesis, 2-oxoisovalerate => 2-oxoisocaproate (M00432)
